Cardiolipin Biosynthesis CL(13:0/i-18:0/19:0/20:0) (SMP0198429)

Organism: Homo sapiens
Category: Metabolite Pathway / Metabolic

Description
Cardiolipin (CL) is an important component of the inner mitochondrial membrane where it constitutes about 20% of the total lipid composition. It is essential for the optimal function of numerous enzymes that are involved in mitochondrial energy metabolism (Wikipedia). Cardiolipin biosynthesis occurs mainly in the mitochondria, but there also exists an alternative synthesis route for CDP-diacylglycerol that takes place in the endoplasmic reticulum. This second route may supplement this pathway. All membrane-localized enzymes are coloured dark green in the image. First, dihydroxyacetone phosphate (or glycerone phosphate) from glycolysis is used by the cytosolic enzyme glycerol-3-phosphate dehydrogenase [NAD(+)] to synthesize sn-glycerol 3-phosphate. Second, the mitochondrial outer membrane enzyme glycerol-3-phosphate acyltransferase esterifies an acyl-group to the sn-1 position of sn-glycerol 3-phosphate to form 1-acyl-sn-glycerol 3-phosphate (lysophosphatidic acid or LPA). Third, the enzyme 1-acyl-sn-glycerol-3-phosphate acyltransferase converts LPA into phosphatidic acid (PA or 1,2-diacyl-sn-glycerol 3-phosphate) by esterifying an acyl-group to the sn-2 position of the glycerol backbone. PA is then transferred to the inner mitochondrial membrane to continue cardiolipin synthesis. Fourth, magnesium-dependent phosphatidate cytidylyltransferase catalyzes the conversion of PA into CDP-diacylglycerol. Fifth, CDP-diacylglycerol--glycerol-3-phosphate 3-phosphatidyltransferase synthesizes phosphatidylglycerophosphate (PGP). Sixth, phosphatidylglycerophosphatase and protein-tyrosine phosphatase dephosphorylates PGP to form phosphatidylglycerol (PG). Last, cardiolipin synthase catalyzes the synthesis of cardiolipin by transferring a phosphatidyl group from a second CDP-diacylglycerol to PG. It requires a divalent metal cation cofactor.

Reactions among these elements
1. Dihydroxyacetone phosphate + NADH => Glycerol 3-phosphate + NAD; enzyme: Glycerol-3-phosphate dehydrogenase [NAD(+)], cytoplasmic (GPD1)

Proteins
Glycerol-3-phosphate dehydrogenase [NAD(+)], cytoplasmic (GPD1, P21695); 1-Acyl-sn-glycerol-3-phosphate acyltransferase epsilon (AGPAT5, Q9NUQ2); Phosphatidate cytidylyltransferase 2 (CDS2, O95674); CDP-diacylglycerol--glycerol-3-phosphate 3-phosphatidyltransferase, mitochondrial (PGS1, Q32NB8); Phosphatidylglycerophosphatase and protein-tyrosine phosphatase 1 (PTPMT1, Q8WUK0); Glycerol-3-phosphate acyltransferase

Genes in the diagram
GPAM

Metabolites
Coenzyme A; Cytidine monophosphate; Cytidine triphosphate; Dihydroxyacetone phosphate; Glycerol 3-phosphate; Hydrogen Ion; Isooctadecanoyl-CoA; NAD; NADH; PG(16:0/16:0); Phosphate; Pyrophosphate; Tridecanoyl-CoA; Water

References
PMID 16678169, PMID 21173190, PMID 22409430, PMID 16460752, PMID 24549054, PMID 7772607, PMID 14702039, PMID 17974005